A KEGG organism pathway
Organism: Eptesicus fuscus (big brown bat) (Eukaryotes > Animals > Mammals > Chiroptera)
Projected from a reference pathway through KEGG orthologs, so not all of it need apply to this organism.

## Reaction sequence 1 (genes listed for only part of it)
Step 1: UDP-N-acetyl-alpha-D-glucosamine => N-Acetyl-D-mannosamine. UDP-N-acetyl-alpha-D-glucosamine + H2O <=> N-Acetyl-D-mannosamine + UDP (R00414, EC 3.2.1.183). Catalysed by bifunctional UDP-N-acetylglucosamine 2-epimerase / N-acetylmannosamine kinase: GNE (103286594).
Step 2: N-Acetyl-D-mannosamine => N-Acetyl-D-mannosamine 6-phosphate. ATP + N-Acetyl-D-mannosamine <=> ADP + N-Acetyl-D-mannosamine 6-phosphate (R02705, EC 2.7.1.60). Catalysed by bifunctional UDP-N-acetylglucosamine 2-epimerase / N-acetylmannosamine kinase: GNE.
Step 3: N-Acetyl-D-mannosamine 6-phosphate => N-Acetylneuraminate 9-phosphate. N-Acetylneuraminate 9-phosphate + Orthophosphate <=> N-Acetyl-D-mannosamine 6-phosphate + Phosphoenolpyruvate + H2O (R04435, EC 2.5.1.56, 2.5.1.57). Catalysed by sialic acid synthase: NANS (103286401).
Step 4: N-Acetylneuraminate 9-phosphate => N-Acetylneuraminate. N-Acetylneuraminate 9-phosphate + H2O <=> N-Acetylneuraminate + Orthophosphate (R01805, EC 3.1.3.29). Catalysed by N-acylneuraminate-9-phosphatase: NANP (103285729).
Step 5: N-Acetylneuraminate <=> CMP-N-acetylneuraminate. CTP + N-Acetylneuraminate <=> Diphosphate + CMP-N-acetylneuraminate (R01117, EC 2.7.7.43). Catalysed by N-acylneuraminate/3-deoxy-D-glycero-D-galacto-nononate cytidylyltransferase: CMAS (103285147).
Step 6: CMP-N-acetylneuraminate <=> CMP-N-glycoloylneuraminate. Reaction R01115. No gene is listed for this step.

## Reaction sequence 2
Step 1: D-Fructose 6-phosphate => D-Glucosamine 6-phosphate. L-Glutamine + D-Fructose 6-phosphate <=> L-Glutamate + D-Glucosamine 6-phosphate (R00768, EC 2.6.1.16). Catalysed by glutamine---fructose-6-phosphate transaminase (isomerizing): GFPT1 (103291521), GFPT2 (103301657).
Step 2: D-Glucosamine 6-phosphate => N-Acetyl-D-glucosamine 6-phosphate. Acetyl-CoA + D-Glucosamine 6-phosphate <=> CoA + N-Acetyl-D-glucosamine 6-phosphate (R02058, EC 2.3.1.4). Catalysed by glucosamine-phosphate N-acetyltransferase: GNPNAT1 (103283737).
Step 3: N-Acetyl-D-glucosamine 6-phosphate <=> N-Acetyl-alpha-D-glucosamine 1-phosphate (R08193, EC 5.4.2.3). Catalysed by phosphoacetylglucosamine mutase: PGM3 (103288529).
Step 4: N-Acetyl-alpha-D-glucosamine 1-phosphate => UDP-N-acetyl-alpha-D-glucosamine. UTP + N-Acetyl-alpha-D-glucosamine 1-phosphate <=> Diphosphate + UDP-N-acetyl-alpha-D-glucosamine (R00416, EC 2.7.7.23). Catalysed by UDP-N-acetylglucosamine/UDP-N-acetylgalactosamine diphosphorylase: UAP1L1 (103296098), UAP1 (103296490).

## Reaction sequence 3
Step 1: alpha-D-Glucose => alpha-D-Glucose 6-phosphate. ATP + alpha-D-Glucose <=> ADP + alpha-D-Glucose 6-phosphate (R01786, EC 2.7.1.1, 2.7.1.2). Catalysed by hexokinase: HK3 (103287205), HK1 (103289509), HKDC1 (103289510), HK2 (103291385); glucokinase: GCK (103303605).
Step 2: alpha-D-Glucose 6-phosphate => D-Glucose 1-phosphate. D-Glucose 1-phosphate <=> alpha-D-Glucose 6-phosphate (R00959, EC 5.4.2.2). Catalysed by phosphoglucomutase: PGM1 (103284087); phosphoglucomutase / phosphopentomutase: PGM2 (103285023).
Step 3: D-Glucose 1-phosphate => UDP-glucose. UTP + D-Glucose 1-phosphate <=> Diphosphate + UDP-glucose (R00289, EC 2.7.7.9). Catalysed by UTP--glucose-1-phosphate uridylyltransferase: UGP2 (103291488).

## Reaction sequence 4
Step 1: D-Mannose => D-Mannose 6-phosphate. ATP + D-Mannose <=> ADP + D-Mannose 6-phosphate (R01326, EC 2.7.1.1). Catalysed by hexokinase: HK3, HK1, HKDC1, HK2.
Step 2: D-Mannose 6-phosphate <=> D-Mannose 1-phosphate (R01818, EC 5.4.2.8). Catalysed by phosphomannomutase: PMM2 (103286125), PMM1 (103288823).
Step 3: D-Mannose 1-phosphate => GDP-mannose. GTP + D-Mannose 1-phosphate <=> Diphosphate + GDP-mannose (R00885, EC 2.7.7.13). Catalysed by mannose-1-phosphate guanylyltransferase: GMPPA (103289283), GMPPB (103298783).

## Reaction sequence 5
Step 1: alpha-D-Galactose => alpha-D-Galactose 1-phosphate. ATP + alpha-D-Galactose <=> ADP + alpha-D-Galactose 1-phosphate (R01092, EC 2.7.1.6). Catalysed by galactokinase: GALK1 (103298281).
Step 2: alpha-D-Galactose 1-phosphate => UDP-alpha-D-galactose. UDP-glucose + alpha-D-Galactose 1-phosphate <=> D-Glucose 1-phosphate + UDP-alpha-D-galactose (R00955, EC 2.7.7.12). Catalysed by UDPglucose--hexose-1-phosphate uridylyltransferase: GALT (103286457).

## Reaction sequence 6
Step 1: GDP-mannose => GDP-4-dehydro-6-deoxy-D-mannose. GDP-mannose <=> GDP-4-dehydro-6-deoxy-D-mannose + H2O (R00888, EC 4.2.1.47). Catalysed by GDPmannose 4,6-dehydratase: GMDS (103301887).
Step 2: GDP-4-dehydro-6-deoxy-D-mannose => GDP-L-fucose. GDP-L-fucose + NADP+ <=> GDP-4-dehydro-6-deoxy-D-mannose + NADPH + H+ (R05692, EC 1.1.1.271). Catalysed by GDP-L-fucose synthase: GFUS (103302665).

## Reaction sequence 7
Step 1: L-Fucose => L-Fucose 1-phosphate. ATP + L-Fucose <=> ADP + L-Fucose 1-phosphate (R03161, EC 2.7.1.52). Catalysed by fucokinase: FCSK (103284653).
Step 2: L-Fucose 1-phosphate => GDP-L-fucose. GTP + L-Fucose 1-phosphate <=> Diphosphate + GDP-L-fucose (R01951, EC 2.7.7.30). Catalysed by fucose-1-phosphate guanylyltransferase: FPGT (103284126).

## Reaction sequence 8 (genes listed for only part of it)
Step 1: UDP-glucose => UDP-glucuronate. UDP-glucose + H2O + 2 NAD+ <=> UDP-glucuronate + 2 NADH + 2 H+ (R00286, EC 1.1.1.22). Catalysed by UDPglucose 6-dehydrogenase: UGDH (103284913).
Step 2: UDP-glucuronate => UDP-D-xylose. UDP-glucuronate <=> UDP-D-xylose + CO2 (R01384, EC 4.1.1.35). Catalysed by UDP-glucuronate decarboxylase: UXS1 (103296819).
Step 3: UDP-D-xylose <=> UDP-L-arabinose. Reaction R01473. No gene is listed for this step.

## Further reactions
* dTDP-glucose => dTDP-4-oxo-6-deoxy-D-glucose. dTDP-glucose <=> dTDP-4-oxo-6-deoxy-D-glucose + H2O (R06513, EC 4.2.1.46). Catalysed by dTDP-glucose 4,6-dehydratase: TGDS (103299636).
* D-Fructose 6-phosphate <=> D-Mannose 6-phosphate. D-Mannose 6-phosphate <=> D-Fructose 6-phosphate (R00772, EC 5.3.1.8). Catalysed by mannose-6-phosphate isomerase: MPI (103300184).
* N-Acetyl-alpha-D-galactosamine 1-phosphate => UDP-N-acetyl-D-galactosamine. UTP + N-Acetyl-alpha-D-galactosamine 1-phosphate <=> Diphosphate + UDP-N-acetyl-D-galactosamine (R10183, EC 2.7.7.83). Catalysed by UDP-N-acetylglucosamine/UDP-N-acetylgalactosamine diphosphorylase: UAP1L1, UAP1.
* D-Mannose 6-phosphate => 3-Deoxy-D-glycero-D-galacto-non-2-ulopyranosonate 9-phosphate. Phosphoenolpyruvate + D-Mannose 6-phosphate + H2O <=> 3-Deoxy-D-glycero-D-galacto-non-2-ulopyranosonate 9-phosphate + Orthophosphate (R11439, EC 2.5.1.132). Catalysed by sialic acid synthase: NANS.
* 3-Deoxy-D-glycero-D-galacto-non-2-ulopyranosonate => CMP-3-deoxy-D-glycero-D-galacto-non-2-ulopyranosonate. CTP + 3-Deoxy-D-glycero-D-galacto-non-2-ulopyranosonate <=> Diphosphate + CMP-3-deoxy-D-glycero-D-galacto-non-2-ulopyranosonate (R11441, EC 2.7.7.92). Catalysed by N-acylneuraminate/3-deoxy-D-glycero-D-galacto-nononate cytidylyltransferase: CMAS.
* myo-Inositol => D-Glucuronate. myo-Inositol + Oxygen <=> D-Glucuronate + H2O (R01184, EC 1.13.99.1). Catalysed by inositol oxygenase: MIOX (103298655).
* N-Acetyl-D-glucosamine => N-Acetyl-D-glucosamine 6-phosphate. ATP + N-Acetyl-D-glucosamine <=> ADP + N-Acetyl-D-glucosamine 6-phosphate (R01201, EC 2.7.1.59). Catalysed by N-acetylglucosamine kinase: NAGK (103291438).
* UDP-glucose <=> UDP-alpha-D-galactose (R00291, EC 5.1.3.2). Catalysed by UDP-glucose 4-epimerase: GALE (103291952).
* alpha-D-Glucose 6-phosphate <=> D-Fructose 6-phosphate (R13199, EC 5.3.1.9). Catalysed by glucose-6-phosphate isomerase: GPI (103284485).
* D-Fructose => D-Fructose 6-phosphate. ATP + D-Fructose <=> ADP + D-Fructose 6-phosphate (R00760, EC 2.7.1.1). Catalysed by hexokinase: HK3, HK1, HKDC1, HK2.
* D-Glucosamine => D-Glucosamine 6-phosphate. ATP + D-Glucosamine <=> ADP + D-Glucosamine 6-phosphate (R01961, EC 2.7.1.1). Catalysed by hexokinase: HK3, HK1, HKDC1, HK2.
* N-Acetyl-D-galactosamine => N-Acetyl-alpha-D-galactosamine 1-phosphate. N-Acetyl-D-galactosamine + ATP <=> N-Acetyl-alpha-D-galactosamine 1-phosphate + ADP (R08967, EC 2.7.1.157). Catalysed by N-acetylgalactosamine kinase: GALK2 (103287414).

The pathway described above: Biosynthesis of nucleotide sugars - Eptesicus fuscus (big brown bat)
KEGG pathway efus01250
Class: Pathway map

## Modules complete in this genome
* UDP-Glc biosynthesis, Glc => UDP-Glc (M00549)
* UDP-Gal biosynthesis, Gal => UDP-Gal (M00554)
* UDP-GlcNAc biosynthesis, eukaryotes, Fru-6P => UDP-GlcNAc (M00892)
* CMP-Neu5Ac/Neu5Gc biosynthesis, animals, UDP-GlcNAc => CMP-Neu5Ac => CMP-Neu5Gc (M00955)
* GDP-L-Fuc biosynthesis, GDP-Man => GDP-L-Fuc (M01016)
* UDP-GlcNAc biosynthesis, GlcNAc => UDP-GlcNAc (M01003)
* GDP-Man biosynthesis, Man => GDP-Man (M01015)
* GDP-L-Fuc biosynthesis, L-Fuc => GDP-L-Fuc (M01001)
* GDP-Man biosynthesis, Fru-6P => GDP-Man (M01000)
